One subsystem of Path2Models BMID000000140832, a genome-scale metabolic model of Dinoroseobacter shibae (strain DFL 12): 4 reactions and 8 genes.
The model assigns no subsystems; reactions are grouped by the KEGG pathway of their KEGG reaction, so a group may be only a fragment of its pathway. Arrows are two-way because the pipeline did not curate directions.

1. (R)-3-Hydroxybutanoate:NAD+ oxidoreductase, EC 1.1.1.30
   (R)-3-hydroxybutanoate + NAD(+) <-> H(+) + NADH(2-) + acetoacetate  (intracellular)
   Genes: Dshi_1544

2. (S)-3-hydroxy-3-methylglutaryl-CoA acetoacetate-lyase (acetyl-CoA-forming), EC 4.1.3.4
   acetoacetate + acetyl-CoA(4-) <-> (3S)-3-hydroxy-3-methylglutaryl-CoA(5-)  (intracellular)
   Genes: Dshi_1303

3. succinyl-CoA:acetoacetate CoA-transferase, EC 2.8.3.5
   acetoacetate + succinyl-CoA(5-) <-> acetoacetyl-CoA(4-) + succinate(2-)  (intracellular)
   Genes: Dshi_1134 or Dshi_1136

4. Acetyl-CoA:acetyl-CoA C-acetyltransferase, EC 2.3.1.16, 2.3.1.9
   CoA + acetoacetyl-CoA(4-) <-> 2 acetyl-CoA(4-)  (intracellular)
   Genes: Dshi_0074 or Dshi_0836 or Dshi_3066 or Dshi_3331

Genes: Dshi_0074, Dshi_0836, Dshi_3066, Dshi_3331, Dshi_1303, Dshi_1544, Dshi_1134, Dshi_1136

Subsystem: Synthesis and degradation of ketone bodies